Glycine and Serine Metabolism in an organism or community that the file does not name
Subsystem of iRS605_fixed (opencobra/m_model_collection), a genome-scale metabolic model of an organism or community that the file does not name. It holds 6 reactions.
The model file names no subsystems; reactions are grouped by the subsystem or pathway that their identifiers have in BiGG, VMH, KEGG or MetaCyc, so a group may be only a fragment of its pathway.

- Acetyl-CoA + Glycine <-> L-2-Amino-3-oxobutanoate + CoA in the cytosol. glycine C-acetyltransferase (EC 2.3.1.29, 2.3.1.37), no gene assigned.
- NAD+ + 3-Phospho-D-glycerate -> NADH + H+ + 3-Phosphohydroxypyruvate in the cytosol. phosphoglycerate dehydrogenase (EC 1.1.1.95), no gene assigned.
- L-Glutamate + 3-Phosphohydroxypyruvate -> 2-Oxoglutarate + O-Phospho-L-serine in the cytosol. phosphoserine transaminase (EC 2.6.1.52), no gene assigned.
- H2O + O-Phospho-L-serine -> L-Serine + Phosphate in the cytosol. phosphoserine phosphatase (L-serine) (EC 3.1.3.3), no gene assigned.
- L-Serine -> Ammonium + Pyruvate in the cytosol. L-serine deaminase (EC 4.3.1.15, 4.3.1.17, 4.3.1.19), no gene assigned.
- NAD+ + L-Threonine -> NADH + L-2-Amino-3-oxobutanoate + H+ in the cytosol. L-threonine dehydrogenase (w/ AOBUTDs) (EC 1.1.1.103), no gene assigned.